Taurine and hypotaurine metabolism in Salmonella enterica subsp enterica serovar Agona str 14 E 05
Subsystem of AGORA2 Salmonella enterica subsp enterica serovar Agona str 14 E 05, a genome-scale metabolic model of Salmonella enterica subsp enterica serovar Agona str 14 E 05, version 2.01. It holds 3 reactions and 7 genes.

- L-cysteate(1-) + H+ -> CO2 + Taurine in the cytosol. 3-Sulfoalanine Carboxy-Lyase (EC 4.1.1.15, 4.1.1.29), encoded by WP_001278580.1 or WP_000978690.1.
- L-arginine + Taurine <-> Ornithine + Taurocyamine in the cytosol. L-arginine:taurine amidinotransferase, encoded by WP_000130175.1 or SA14_RS25225 or SA14_RS16005 or SA14_RS17065.
- H2O + Hypotaurine + NAD+ <-> H+ + NADH + Taurine in the cytosol. Hypotaurine:NAD+ Oxidoreductase, encoded by WP_000160777.1.

Genes: WP_001278580.1, WP_000978690.1, WP_000130175.1, SA14_RS25225, SA14_RS16005, SA14_RS17065, WP_000160777.1